Nucleotide Salvage Pathway in Wolbachia endosymbiont of Dactylopius coccus wDacA
Subsystem of EMBL GEMs Wolbachia endosymbiont of Dactylopius coccus wDacA, a genome-scale metabolic model of Wolbachia endosymbiont of Dactylopius coccus wDacA. It holds 32 reactions and 9 genes.
The model file names no subsystems; reactions are grouped by the subsystem or pathway that their identifiers have in BiGG, VMH, KEGG or MetaCyc, so a group may be only a fragment of its pathway.

- AMP + ATP <=> 2 ADP in the cytosol. Adenylate kinase (EC 2.7.4.3), encoded by WP_064124660.1.
- AMP + GTP <=> ADP + GDP in the cytosol. Adentylate kinase (GTP) (EC 2.7.4.4), encoded by WP_064124660.1 or WP_064124912.1.
- Adenosine + ATP => ADP + AMP + H+ in the cytosol. Adenosine kinase (EC 2.7.1.74), encoded by WP_064124660.1.
- ATP + CMP <=> ADP + CDP in the cytosol. Cytidylate kinase (CMP) (EC 2.7.4.25), encoded by WP_064125231.1.
- ATP + CDP <=> ADP + CTP in the cytosol. Nucleoside-diphosphate kinase (ATP:CDP) (EC 2.7.4.6), encoded by WP_064125525.1.
- CDP + Reduced thioredoxin => DCDP + H2O + Oxidized thioredoxin in the cytosol. Ribonucleoside-diphosphate reductase (CDP) (EC 1.17.4.1), encoded by WP_064125104.1.
- ATP + DCMP <=> ADP + DCDP in the cytosol. Cytidylate kinase (dCMP) (EC 2.7.4.25), encoded by WP_064125231.1.
- ATP + DCDP <=> ADP + DCTP in the cytosol. Nucleoside-diphosphate kinase (ATP:dCDP) (EC 2.7.4.6), encoded by WP_064125525.1.
- DCTP + H+ + H2O => DUTP + Ammonium in the cytosol. DCTP deaminase (EC 3.5.4.13), encoded by WP_064125494.1.
- DUTP + H2O => DUMP + H+ + Diphosphate in the cytosol. DUTP diphosphatase (EC 3.6.1.23), encoded by WP_064125035.1.
- ATP + DUMP <=> ADP + DUDP in the cytosol. Uridylate kinase (dUMP) (EC 2.7.4.9), encoded by WP_064125231.1 or WP_064125399.1.
- ATP + DUDP <=> ADP + DUTP in the cytosol. Nucleoside-diphosphate kinase (ATP:dUDP) (EC 2.7.4.6), encoded by WP_064125525.1.
- ATP + DAMP <=> ADP + DADP in the cytosol. Deoxyadenylate kinase (EC 2.7.4.3), encoded by WP_064124660.1.
- ATP + DADP <=> ADP + DATP in the cytosol. Nucleoside-diphosphate kinase (ATP:dADP) (EC 2.7.4.6), encoded by WP_064125525.1.
- ATP + DGMP <=> ADP + DGDP in the cytosol. Deoxyguanylate kinase (dGMP:ATP) (EC 2.7.4.8), encoded by WP_064124912.1.
- ATP + DGDP <=> ADP + DGTP in the cytosol. Nucleoside-diphosphate kinase (ATP:dGDP) (EC 2.7.4.6), encoded by WP_064125525.1.
- DGTP + H2O => Deoxyguanosine + Inorganic triphosphate in the cytosol. Nucleoside triphosphate tripolyhydrolase (EC 3.1.5.1), encoded by WP_064125436.1.
- Deoxyguanosine + Phosphate <=> 2-Deoxy-D-ribose 1-phosphate + Guanine in the cytosol. Purine-nucleoside phosphorylase (Deoxyguanosine) (EC 2.4.2.4), no gene assigned.
- Deoxyadenosine + Phosphate <=> 2-Deoxy-D-ribose 1-phosphate + Adenine in the cytosol. Purine-nucleoside phosphorylase (Deoxyadenosine) (EC 2.4.2.1), no gene assigned.
- Guanine + 5-Phospho-alpha-D-ribose 1-diphosphate => GMP + Diphosphate in the cytosol. Guanine phosphoribosyltransferase (EC 2.4.2.8), no gene assigned.
- ATP + GMP <=> ADP + GDP in the cytosol. Guanylate kinase (GMP:ATP) (EC 2.7.4.8), encoded by WP_064124912.1.
- ATP + GDP <=> ADP + GTP in the cytosol. Nucleoside-diphosphate kinase (ATP:GDP) (EC 2.7.4.6), encoded by WP_064125525.1.
- ATP + UDP <=> ADP + UTP in the cytosol. Nucleoside-diphosphate kinase (ATP:UDP) (EC 2.7.4.6), encoded by WP_064125525.1.
- DGMP + H2O => Deoxyguanosine + Phosphate in the cytosol. 5'-nucleotidase (dGMP) (EC 3.1.3.89), no gene assigned.
- H+ + Phosphoenolpyruvate + UDP => Pyruvate + UTP in the cytosol. Pyruvate kinase(2) (EC 2.7.1.40), no gene assigned.
- ADP + Reduced thioredoxin => DADP + H2O + Oxidized thioredoxin in the cytosol. Ribonucleoside-diphosphate reductase (ADP) (EC 1.17.4.1), encoded by WP_064125104.1.
- GDP + Reduced thioredoxin => DGDP + H2O + Oxidized thioredoxin in the cytosol. Ribonucleoside-diphosphate reductase (GDP) (EC 1.17.4.1), encoded by WP_064125104.1.
- Reduced thioredoxin + UDP => DUDP + H2O + Oxidized thioredoxin in the cytosol. Ribonucleoside-diphosphate reductase (UDP) (EC 1.17.4.1), encoded by WP_064125104.1.
- ATP + Thymidine => ADP + DTMP + H+ in the cytosol. Thymidine kinase (ATP:thymidine) (EC 2.7.1.21), no gene assigned.
- ATP + DTMP <=> ADP + DTDP in the cytosol. DTMP kinase (EC 2.7.4.9), encoded by WP_064125399.1.
- ATP + DTDP <=> ADP + DTTP in the cytosol. Nucleoside-diphosphate kinase (ATP:dTDP) (EC 2.7.4.6), encoded by WP_064125525.1.
- ATP + UMP <=> ADP + UDP in the cytosol. UMP kinase (EC 2.7.4.4), encoded by WP_064125231.1.